One subsystem of ecModel (SysBioChalmers/EnzymeConstrained_humanModels), a genome-scale metabolic model of Homo sapiens: 1014 reactions and 56 genes (part 2 of 7).

reaction | equation | compartment | EC | gene rule | PMID
Transport of 3-Hydroxyhexadecanoylcoa from Mitochondria into the Cytosol (reversible) | 3-Hydroxyhexadecanoyl Coenzyme A [cytosol] -> 3-Hydroxyhexadecanoyl Coenzyme A [mitochondria] | several | - | DBI | -
Transport of 3-Hydroxyhexadecanoylcoa from Mitochondria into the Cytosol | 3-Hydroxyhexadecanoyl Coenzyme A [mitochondria] -> 3-Hydroxyhexadecanoyl Coenzyme A [cytosol] | several | - | DBI | -
Production of 3-Hydroxyoctadecadienoylcarnitine (arm) | L-carnitine + 3-Hydroxyoctadecadienoyl Coenzyme A -> pmet_C182OHc | cytosol | - | CPT1A or CPT1C or CPT1B | -
Production of 3-Hydroxyoctadecadienoylcarnitine (No1) | 0.0057438 prot_P50416 [extracellular] + pmet_C182OHc [cytosol] -> CoA [cytosol] + 3-Hydroxyoctadecadienoylcarnitine [cytosol] | several | - | CPT1A | -
Production of 3-Hydroxyoctadecadienoylcarnitine (reversible) (arm) | CoA + 3-Hydroxyoctadecadienoylcarnitine -> pmet_C182OHc_REV | cytosol | - | CPT1A or CPT1C or CPT1B | -
Production of 3-Hydroxyoctadecadienoylcarnitine (reversible) (No1) | 0.0057438 prot_P50416 [extracellular] + pmet_C182OHc_REV [cytosol] -> L-carnitine [cytosol] + 3-Hydroxyoctadecadienoyl Coenzyme A [cytosol] | several | - | CPT1A | -
Transport of 3-Hydroxyoctadecadienoyl Coenzyme A from Mitochondria into Cytosol (reversible) | 3-Hydroxyoctadecadienoyl Coenzyme A [cytosol] -> 3-Hydroxyoctadecadienoyl Coenzyme A [mitochondria] | several | - | DBI | -
Transport of 3-Hydroxyoctadecadienoyl Coenzyme A from Mitochondria into Cytosol | 3-Hydroxyoctadecadienoyl Coenzyme A [mitochondria] -> 3-Hydroxyoctadecadienoyl Coenzyme A [cytosol] | several | - | DBI | -
Production of 3-Hydroxyoctadecanoylcarnitine (arm) | L-carnitine + (S)-3-Hydroxyoctadecanoyl Coenzyme A -> pmet_C18OHc | cytosol | - | CPT1A or CPT1C or CPT1B | -
Production of 3-Hydroxyoctadecanoylcarnitine (No1) | 0.0057438 prot_P50416 [extracellular] + pmet_C18OHc [cytosol] -> CoA [cytosol] + 3-Hydroxyoctadecanoyl Carnitine [cytosol] | several | - | CPT1A | -
Production of 3-Hydroxyoctadecanoylcarnitine (reversible) (arm) | CoA + 3-Hydroxyoctadecanoyl Carnitine -> pmet_C18OHc_REV | cytosol | - | CPT1A or CPT1C or CPT1B | -
Production of 3-Hydroxyoctadecanoylcarnitine (reversible) (No1) | 0.0057438 prot_P50416 [extracellular] + pmet_C18OHc_REV [cytosol] -> L-carnitine [cytosol] + (S)-3-Hydroxyoctadecanoyl Coenzyme A [cytosol] | several | - | CPT1A | -
Transport of (S)-3-Hydroxyoctadecanoyl Coenzyme A from Mitochondria into the Cytosol (reversible) | (S)-3-Hydroxyoctadecanoyl Coenzyme A [cytosol] -> (S)-3-Hydroxyoctadecanoyl Coenzyme A [mitochondria] | several | - | DBI | -
Transport of (S)-3-Hydroxyoctadecanoyl Coenzyme A from Mitochondria into the Cytosol | (S)-3-Hydroxyoctadecanoyl Coenzyme A [mitochondria] -> (S)-3-Hydroxyoctadecanoyl Coenzyme A [cytosol] | several | - | DBI | -
Production of 3-Hydroxybytyryl Carnitinec (arm) | L-carnitine + (R)-3-hydroxybutanoyl-CoA -> pmet_C4OHc | cytosol | - | CPT1A or CPT1C or CPT1B | -
Production of 3-Hydroxybytyryl Carnitinec (No1) | 0.0057438 prot_P50416 [extracellular] + pmet_C4OHc [cytosol] -> CoA [cytosol] + 3-Hydroxy Butyryl Carnitine [cytosol] | several | - | CPT1A | -
Production of 3-Hydroxybytyryl Carnitinec (reversible) (arm) | CoA + 3-Hydroxy Butyryl Carnitine -> pmet_C4OHc_REV | cytosol | - | CPT1A or CPT1C or CPT1B | -
Production of 3-Hydroxybytyryl Carnitinec (reversible) (No1) | 0.0057438 prot_P50416 [extracellular] + pmet_C4OHc_REV [cytosol] -> L-carnitine [cytosol] + (R)-3-hydroxybutanoyl-CoA [cytosol] | several | - | CPT1A | -
Transport of (R)-3-Hydroxybutanoyl Coenzyme A into Cytosol (reversible) | (R)-3-hydroxybutanoyl-CoA [cytosol] -> (R)-3-hydroxybutanoyl-CoA [mitochondria] | several | - | DBI | -
Transport of (R)-3-Hydroxybutanoyl Coenzyme A into Cytosol | (R)-3-hydroxybutanoyl-CoA [mitochondria] -> (R)-3-hydroxybutanoyl-CoA [cytosol] | several | - | DBI | -
Production of Tiglylcarnitine (arm) | L-carnitine + tiglyl-CoA -> pmet_C51CPT1 | cytosol | - | CPT1A or CPT1C or CPT1B | -
Production of Tiglylcarnitine (No1) | 0.0057438 prot_P50416 [extracellular] + pmet_C51CPT1 [cytosol] -> CoA [cytosol] + Tiglyl Carnitine [cytosol] | several | - | CPT1A | -
Production of Tiglylcarnitine (reversible) (arm) | CoA + Tiglyl Carnitine -> pmet_C51CPT1_REV | cytosol | - | CPT1A or CPT1C or CPT1B | -
Production of Tiglylcarnitine (reversible) (No1) | 0.0057438 prot_P50416 [extracellular] + pmet_C51CPT1_REV [cytosol] -> L-carnitine [cytosol] + tiglyl-CoA [cytosol] | several | - | CPT1A | -
Production of Hexanoylcarnitine (arm) | hexanoyl-CoA + L-carnitine -> pmet_C60CPT1 | cytosol | - | CPT1A or CPT1C or CPT1B | -
Production of Hexanoylcarnitine (No1) | 0.0057438 prot_P50416 [extracellular] + pmet_C60CPT1 [cytosol] -> CoA [cytosol] + Hexanoyl Carnitine [cytosol] | several | - | CPT1A | -
Production of Hexanoylcarnitine (reversible) (arm) | CoA + Hexanoyl Carnitine -> pmet_C60CPT1_REV | cytosol | - | CPT1A or CPT1C or CPT1B | -
Production of Hexanoylcarnitine (reversible) (No1) | 0.0057438 prot_P50416 [extracellular] + pmet_C60CPT1_REV [cytosol] -> hexanoyl-CoA [cytosol] + L-carnitine [cytosol] | several | - | CPT1A | -
Production of Adipoylcarnitine (arm) | L-carnitine + Adipoyl Coenzyme A -> pmet_C6DCc | cytosol | - | CPT1A or CPT1C or CPT1B | -
Production of Adipoylcarnitine (No1) | 0.0057438 prot_P50416 [extracellular] + pmet_C6DCc [cytosol] -> CoA [cytosol] + Adipoyl Carnitine [cytosol] | several | - | CPT1A | -
Production of Adipoylcarnitine (reversible) (arm) | CoA + Adipoyl Carnitine -> pmet_C6DCc_REV | cytosol | - | CPT1A or CPT1C or CPT1B | -
Production of Adipoylcarnitine (reversible) (No1) | 0.0057438 prot_P50416 [extracellular] + pmet_C6DCc_REV [cytosol] -> L-carnitine [cytosol] + Adipoyl Coenzyme A [cytosol] | several | - | CPT1A | -
Production of Suberylcarnitine (arm) | L-carnitine + Suberyl Coenzyme A -> pmet_C8DCc | cytosol | - | CPT1A or CPT1C or CPT1B | -
Production of Suberylcarnitine (No1) | 0.0057438 prot_P50416 [extracellular] + pmet_C8DCc [cytosol] -> CoA [cytosol] + Suberyl Carnitine [cytosol] | several | - | CPT1A | -
Production of Suberylcarnitine (No2) | 0.0057438 prot_Q8TCG5 [extracellular] + pmet_C8DCc [cytosol] -> CoA [cytosol] + Suberyl Carnitine [cytosol] | several | - | CPT1C | -
Production of Suberylcarnitine (No3) | 0.0057438 prot_Q92523 [extracellular] + pmet_C8DCc [cytosol] -> CoA [cytosol] + Suberyl Carnitine [cytosol] | several | - | CPT1B | -
Formation of Dodecanedioyl Carnitine (arm) | L-carnitine + Dodecanedioyl Coenzyme A -> pmet_FAOXC12DCc | cytosol | - | CPT1A or CPT1C or CPT1B | -
Formation of Dodecanedioyl Carnitine (No1) | 0.0057438 prot_P50416 [extracellular] + pmet_FAOXC12DCc [cytosol] -> CoA [cytosol] + Dodecanedioyl Carnitine [cytosol] | several | - | CPT1A | -
Formation of Dodecanedioyl Carnitine (reversible) (arm) | CoA + Dodecanedioyl Carnitine -> pmet_FAOXC12DCc_REV | cytosol | - | CPT1A or CPT1C or CPT1B | -
Formation of Dodecanedioyl Carnitine (reversible) (No1) | 0.0057438 prot_P50416 [extracellular] + pmet_FAOXC12DCc_REV [cytosol] -> L-carnitine [cytosol] + Dodecanedioyl Coenzyme A [cytosol] | several | - | CPT1A | -
Malonylcoa->Malonylcarnitine (arm) | L-carnitine + malonyl-CoA -> pmet_FAOXC3DC | cytosol | - | CPT1A or CPT1C or CPT1B | -
Malonylcoa->Malonylcarnitine (No1) | 0.0057438 prot_P50416 [extracellular] + pmet_FAOXC3DC [cytosol] -> CoA [cytosol] + Malonyl Carnitine [cytosol] | several | - | CPT1A | -
Malonylcoa->Malonylcarnitine (reversible) (arm) | CoA + Malonyl Carnitine -> pmet_FAOXC3DC_REV | cytosol | - | CPT1A or CPT1C or CPT1B | -
Malonylcoa->Malonylcarnitine (reversible) (No1) | 0.0057438 prot_P50416 [extracellular] + pmet_FAOXC3DC_REV [cytosol] -> L-carnitine [cytosol] + malonyl-CoA [cytosol] | several | - | CPT1A | -
Succ->C4Dcc (arm) | L-carnitine + succinyl-CoA -> pmet_FAOXC4C4DCc | cytosol | - | CPT1A or CPT1C or CPT1B | -
Succ->C4Dcc (No1) | 0.0057438 prot_P50416 [extracellular] + pmet_FAOXC4C4DCc [cytosol] -> CoA [cytosol] + Succinyl Carnitine [cytosol] | several | - | CPT1A | -
Succ->C4Dcc (reversible) (arm) | CoA + Succinyl Carnitine -> pmet_FAOXC4C4DCc_REV | cytosol | - | CPT1A or CPT1C or CPT1B | -
Succ->C4Dcc (reversible) (No1) | 0.0057438 prot_P50416 [extracellular] + pmet_FAOXC4C4DCc_REV [cytosol] -> L-carnitine [cytosol] + succinyl-CoA [cytosol] | several | - | CPT1A | -
Production of Glutaryl Carnitine (arm) | H+ + L-carnitine + glutaryl-CoA -> pmet_FAOXC5C5DCc | cytosol | - | CPT1A or CPT1C or CPT1B | -
Production of Glutaryl Carnitine (No1) | 0.0057438 prot_P50416 [extracellular] + pmet_FAOXC5C5DCc [cytosol] -> CoA [cytosol] + Glutaryl Carnitine [cytosol] | several | - | CPT1A | -
Production of Glutaryl Carnitine (reversible) (arm) | CoA + Glutaryl Carnitine -> pmet_FAOXC5C5DCc_REV | cytosol | - | CPT1A or CPT1C or CPT1B | -
Production of Glutaryl Carnitine (reversible) (No1) | 0.0057438 prot_P50416 [extracellular] + pmet_FAOXC5C5DCc_REV [cytosol] -> H+ [cytosol] + L-carnitine [cytosol] + glutaryl-CoA [cytosol] | several | - | CPT1A | -
Transport of Glutaryl Coenzyme A from Mitochondria into Cytosol (reversible) | glutaryl-CoA [cytosol] -> glutaryl-CoA [mitochondria] | several | - | DBI | -
Transport of Glutaryl Coenzyme A from Mitochondria into Cytosol | glutaryl-CoA [mitochondria] -> glutaryl-CoA [cytosol] | several | - | DBI | -
(3-Hydroxyisovalerylcoa->3-Hydroxyisovalerylcarnitine) (arm) | L-carnitine + 3-Hydroxyisovaleryl Coenzyme A -> pmet_FAOXC5OHc | cytosol | - | CPT1A or CPT1C or CPT1B | -
(3-Hydroxyisovalerylcoa->3-Hydroxyisovalerylcarnitine) (No1) | 0.0057438 prot_P50416 [extracellular] + pmet_FAOXC5OHc [cytosol] -> CoA [cytosol] + 3-Hydroxy-Isovaleryl Carnitine [cytosol] | several | - | CPT1A | -
(3-Hydroxyisovalerylcoa->3-Hydroxyisovalerylcarnitine) (reversible) (arm) | CoA + 3-Hydroxy-Isovaleryl Carnitine -> pmet_FAOXC5OHc_REV | cytosol | - | CPT1A or CPT1C or CPT1B | -
(3-Hydroxyisovalerylcoa->3-Hydroxyisovalerylcarnitine) (reversible) (No1) | 0.0057438 prot_P50416 [extracellular] + pmet_FAOXC5OHc_REV [cytosol] -> L-carnitine [cytosol] + 3-Hydroxyisovaleryl Coenzyme A [cytosol] | several | - | CPT1A | -
Transport of 3-Hydroxyisovalerylcoa from Mitochondria into the Cytosol (reversible) | 3-Hydroxyisovaleryl Coenzyme A [cytosol] -> 3-Hydroxyisovaleryl Coenzyme A [mitochondria] | several | - | DBI | -
Transport of 3-Hydroxyisovalerylcoa from Mitochondria into the Cytosol | 3-Hydroxyisovaleryl Coenzyme A [mitochondria] -> 3-Hydroxyisovaleryl Coenzyme A [cytosol] | several | - | DBI | -
Transport of 11-Octadecenoyl Carnitine into the Mitochondrial Matrix (arm) | L-carnitine + 11-Octadecenoyl Coenzyme A -> pmet_OCD11COACPT1 | cytosol | - | CPT1A or CPT1C or CPT1B | -
Transport of 11-Octadecenoyl Carnitine into the Mitochondrial Matrix (No1) | 0.0057438 prot_P50416 [extracellular] + pmet_OCD11COACPT1 [cytosol] -> CoA [cytosol] + 11-Octadecenoyl Carnitine [cytosol] | several | - | CPT1A | -
Transport of 11-Octadecenoyl Carnitine into the Mitochondrial Matrix | 11-Octadecenoyl Carnitine [cytosol] -> 11-Octadecenoyl Carnitine [mitochondria] | several | - | SLC25A20 | -
Transport of 11-Octadecenoyl Carnitine into the Mitochondrial Matrix (reversible) | 11-Octadecenoyl Carnitine [mitochondria] -> 11-Octadecenoyl Carnitine [cytosol] | several | - | SLC25A20 | -
Transport of 11-Octadecenoyl Carnitine into the Mitochondrial Matrix (reversible) (arm) | CoA + 11-Octadecenoyl Carnitine -> pmet_OCD11COACPT1_REV | cytosol | - | CPT1A or CPT1C or CPT1B | -
Transport of 11-Octadecenoyl Carnitine into the Mitochondrial Matrix (reversible) (No1) | 0.0057438 prot_P50416 [extracellular] + pmet_OCD11COACPT1_REV [cytosol] -> L-carnitine [cytosol] + 11-Octadecenoyl Coenzyme A [cytosol] | several | - | CPT1A | -
Transport of 11-Octadecenoyl Carnitine into the Mitochondrial Matrix (reversible) (No2) | 0.0057438 prot_Q8TCG5 [extracellular] + pmet_OCD11COACPT1_REV [cytosol] -> L-carnitine [cytosol] + 11-Octadecenoyl Coenzyme A [cytosol] | several | - | CPT1C | -
Transport of 11-Octadecenoyl Carnitine into the Mitochondrial Matrix (reversible) (No3) | 0.0057438 prot_Q92523 [extracellular] + pmet_OCD11COACPT1_REV [cytosol] -> L-carnitine [cytosol] + 11-Octadecenoyl Coenzyme A [cytosol] | several | - | CPT1B | -
Transport of 11-Octadecenoyl Carnitine into the Mitochondrial Matrix (No1) | CoA [mitochondria] + 11-Octadecenoyl Carnitine [mitochondria] + 0.0057438 prot_P23786 [extracellular] -> L-carnitine [mitochondria] + 11-Octadecenoyl Coenzyme A [mitochondria] | several | - | CPT2 | -
C161 Transport into the Mitochondria (reversible) (No1) | (2E)-hexadecenoyl-CoA [mitochondria] + L-carnitine [mitochondria] + 0.0057438 prot_P23786 [extracellular] -> CoA [mitochondria] + hexadecenoylcarnitine(9) [mitochondria] | several | - | CPT2 | -
C161 Transport into the Mitochondria (No1) | CoA [mitochondria] + hexadecenoylcarnitine(9) [mitochondria] + 0.0057438 prot_P23786 [extracellular] -> (2E)-hexadecenoyl-CoA [mitochondria] + L-carnitine [mitochondria] | several | - | CPT2 | -
Beta Oxidation Fatty Acid (arm) | (2E)-hexadecenoyl-CoA + 4 CoA + 3 FAD + 4 H2O + 4 NAD+ -> pmet_FAOXC161802m | mitochondria | - | ACADM or ACADS | -
Beta Oxidation Fatty Acid (No1) | 1.4468e-05 prot_P11310 [extracellular] + pmet_FAOXC161802m [mitochondria] -> 4 acetyl-CoA [mitochondria] + 3 FADH2 [mitochondria] + 4 H+ [mitochondria] + 4 NADH [mitochondria] + octanoyl-CoA [mitochondria] | several | - | ACADM | -
Acetyl Coenzyme A C-Acyltransferase (reversible) (arm) | acetyl-CoA + Cis-6-Dodecenoyl Coenzyme A -> pmet_RE3006M_REV | mitochondria | - | HADHA or HADHB or ACAA2 | -
Acetyl Coenzyme A C-Acyltransferase (reversible) (No1) | 2.3837e-06 prot_P40939 [extracellular] + pmet_RE3006M_REV [mitochondria] -> CoA [mitochondria] + 3-Oxo-Cis-8-Tetradecenoyl Coenzyme A [mitochondria] | several | - | HADHA | -
Acetyl Coenzyme A C-Acyltransferase (arm) | CoA + 3-Oxo-Cis-8-Tetradecenoyl Coenzyme A -> pmet_RE3006M | mitochondria | - | HADHA or HADHB or ACAA2 | -
Acetyl Coenzyme A C-Acyltransferase (No1) | 2.3837e-06 prot_P40939 [extracellular] + pmet_RE3006M [mitochondria] -> acetyl-CoA [mitochondria] + Cis-6-Dodecenoyl Coenzyme A [mitochondria] | several | - | HADHA | -
Acyl Coenzyme A Oxidase (No1) | O2 [mitochondria] + Cis-6-Dodecenoyl Coenzyme A [mitochondria] + 12.8601 prot_Q15067 [extracellular] -> H2O2 [mitochondria] + trans,cis-lauro-2,6-dienoyl-CoA [mitochondria] | several | - | ACOX1 | -
Acetyl Coenzyme A C-Acyltransferase (No2) | 1.8769e-05 prot_P55084 [extracellular] + pmet_RE3006M [mitochondria] -> acetyl-CoA [mitochondria] + Cis-6-Dodecenoyl Coenzyme A [mitochondria] | several | - | HADHB | -
Acetyl Coenzyme A C-Acyltransferase (No3) | 1.8769e-05 prot_P42765 [extracellular] + pmet_RE3006M [mitochondria] -> acetyl-CoA [mitochondria] + Cis-6-Dodecenoyl Coenzyme A [mitochondria] | several | - | ACAA2 | -
3-Hydroxyacyl Coenzyme A Dehydrogenase (reversible) (arm) | H+ + NADH + 3-Oxo-Cis-8-Tetradecenoyl Coenzyme A -> pmet_RE3005M_REV | mitochondria | - | HSD17B10 or EHHADH or HSD17B4 or HADH | -
3-Hydroxyacyl Coenzyme A Dehydrogenase (reversible) (No1) | 5.4466e-07 prot_Q99714 [extracellular] + pmet_RE3005M_REV [mitochondria] -> NAD+ [mitochondria] + (3S)-3-Hydroxy-Cis-8-Tetradecenoyl Coenzyme A [mitochondria] | several | - | HSD17B10 | -
3-Hydroxyacyl Coenzyme A Dehydrogenase (arm) | NAD+ + (3S)-3-Hydroxy-Cis-8-Tetradecenoyl Coenzyme A -> pmet_RE3005M | mitochondria | - | HSD17B10 or EHHADH or HSD17B4 or HADH | -
3-Hydroxyacyl Coenzyme A Dehydrogenase (No1) | 1.5288e-07 prot_Q99714 [extracellular] + pmet_RE3005M [mitochondria] -> H+ [mitochondria] + NADH [mitochondria] + 3-Oxo-Cis-8-Tetradecenoyl Coenzyme A [mitochondria] | several | - | HSD17B10 | -
3-Hydroxyacyl Coenzyme A Dehydrogenase (No2) | 1.5288e-07 prot_Q08426 [extracellular] + pmet_RE3005M [mitochondria] -> H+ [mitochondria] + NADH [mitochondria] + 3-Oxo-Cis-8-Tetradecenoyl Coenzyme A [mitochondria] | several | - | EHHADH | -
3-Hydroxyacyl Coenzyme A Dehydrogenase (No3) | 1.4172e-06 prot_P51659 [extracellular] + pmet_RE3005M [mitochondria] -> H+ [mitochondria] + NADH [mitochondria] + 3-Oxo-Cis-8-Tetradecenoyl Coenzyme A [mitochondria] | several | - | HSD17B4 | -
3-Hydroxyacyl Coenzyme A Dehydrogenase (No4) | 1.5288e-07 prot_Q16836 [extracellular] + pmet_RE3005M [mitochondria] -> H+ [mitochondria] + NADH [mitochondria] + 3-Oxo-Cis-8-Tetradecenoyl Coenzyme A [mitochondria] | several | - | HADH | -
Enoyl Coenzyme A Hydratase (reversible) (arm) | (3S)-3-Hydroxy-Cis-8-Tetradecenoyl Coenzyme A -> pmet_RE3004M_REV | mitochondria | - | HADHA or EHHADH or ECHS1 or HADHB | -
Enoyl Coenzyme A Hydratase (reversible) (No1) | 2.3837e-06 prot_P40939 [extracellular] + pmet_RE3004M_REV [mitochondria] -> H2O [mitochondria] + Trans-2-Cis-8-Tetradecadienoyl Coenzyme A [mitochondria] | several | - | HADHA | -
Dodecenoyl Coenzyme A Isomerase (arm) | Trans-2-Cis-8-Tetradecadienoyl Coenzyme A -> pmet_RE3003M | mitochondria | - | EHHADH or ECI1 or ECI2 | -
Dodecenoyl Coenzyme A Isomerase (No1) | 1.5288e-07 prot_Q08426 [extracellular] + pmet_RE3003M [mitochondria] -> Trans-3-Cis-8-Tetradecadienoyl Coenzyme A [mitochondria] | several | - | EHHADH | -
2,4-Dienoyl Coenzyme A Reductase (NADPH) (reversible) (No1) | NADP+ [mitochondria] + Trans-3-Cis-8-Tetradecadienoyl Coenzyme A [mitochondria] + 6.4094e-05 prot_Q16698 [extracellular] -> H+ [mitochondria] + NADPH [mitochondria] + Trans-2-Cis,Cis-4,8-Tetradecatrienoyl Coenzyme A [mitochondria] | several | - | DECR1 | -
2,4-Dienoyl Coenzyme A Reductase (NADPH) (No1) | H+ [mitochondria] + NADPH [mitochondria] + Trans-2-Cis,Cis-4,8-Tetradecatrienoyl Coenzyme A [mitochondria] + 2.924e-05 prot_Q16698 [extracellular] -> NADP+ [mitochondria] + Trans-3-Cis-8-Tetradecadienoyl Coenzyme A [mitochondria] | several | - | DECR1 | -
Dodecenoyl Coenzyme A Isomerase (reversible) (arm) | Trans-3-Cis-8-Tetradecadienoyl Coenzyme A -> pmet_RE3003M_REV | mitochondria | - | EHHADH or ECI1 or ECI2 | -
Dodecenoyl Coenzyme A Isomerase (reversible) (No1) | 1.5288e-07 prot_Q08426 [extracellular] + pmet_RE3003M_REV [mitochondria] -> Trans-2-Cis-8-Tetradecadienoyl Coenzyme A [mitochondria] | several | - | EHHADH | -
Enoyl Coenzyme A Hydratase (arm) | H2O + Trans-2-Cis-8-Tetradecadienoyl Coenzyme A -> pmet_RE3004M | mitochondria | - | HADHA or EHHADH or ECHS1 or HADHB | -
Enoyl Coenzyme A Hydratase (No1) | 2.3837e-06 prot_P40939 [extracellular] + pmet_RE3004M [mitochondria] -> (3S)-3-Hydroxy-Cis-8-Tetradecenoyl Coenzyme A [mitochondria] | several | - | HADHA | -
Enoyl Coenzyme A Hydratase (No2) | 1.5288e-07 prot_Q08426 [extracellular] + pmet_RE3004M [mitochondria] -> (3S)-3-Hydroxy-Cis-8-Tetradecenoyl Coenzyme A [mitochondria] | several | - | EHHADH | -
Enoyl Coenzyme A Hydratase (No3) | 4.9017e-08 prot_P30084 [extracellular] + pmet_RE3004M [mitochondria] -> (3S)-3-Hydroxy-Cis-8-Tetradecenoyl Coenzyme A [mitochondria] | several | - | ECHS1 | -
Enoyl Coenzyme A Hydratase (No4) | 1.8769e-05 prot_P55084 [extracellular] + pmet_RE3004M [mitochondria] -> (3S)-3-Hydroxy-Cis-8-Tetradecenoyl Coenzyme A [mitochondria] | several | - | HADHB | -
Dodecenoyl Coenzyme A Isomerase (reversible) (No2) | 1.0175e-05 prot_P42126 [extracellular] + pmet_RE3003M_REV [mitochondria] -> Trans-2-Cis-8-Tetradecadienoyl Coenzyme A [mitochondria] | several | - | ECI1 | -
Dodecenoyl Coenzyme A Isomerase (reversible) (No3) | 1.0175e-05 prot_O75521 [extracellular] + pmet_RE3003M_REV [mitochondria] -> Trans-2-Cis-8-Tetradecadienoyl Coenzyme A [mitochondria] | several | - | ECI2 | -
RE3000M (reversible) (No1) | Trans-2-Cis,Cis-4,8-Tetradecatrienoyl Coenzyme A [mitochondria] + 5.6805e-08 prot_Q13011 [extracellular] -> (3E,5Z,8Z)-Tetradecatrienoyl Coenzyme A [mitochondria] | several | - | ECH1 | -
RE3000M (No1) | (3E,5Z,8Z)-Tetradecatrienoyl Coenzyme A [mitochondria] + 5.6805e-08 prot_Q13011 [extracellular] -> Trans-2-Cis,Cis-4,8-Tetradecatrienoyl Coenzyme A [mitochondria] | several | - | ECH1 | -
Dodecenoyl Coenzyme A Isomerase (reversible) (arm) | (3E,5Z,8Z)-Tetradecatrienoyl Coenzyme A -> pmet_RE2999M_REV | mitochondria | - | EHHADH or ECI1 or ECI2 | -
Dodecenoyl Coenzyme A Isomerase (reversible) (No1) | 1.5288e-07 prot_Q08426 [extracellular] + pmet_RE2999M_REV [mitochondria] -> trans-2-cis,cis-5,8-tetradecatrienoyl-CoA [mitochondria] | several | - | EHHADH | -
Dodecenoyl Coenzyme A Isomerase (arm) | trans-2-cis,cis-5,8-tetradecatrienoyl-CoA -> pmet_RE2999M | mitochondria | - | EHHADH or ECI1 or ECI2 | -
Dodecenoyl Coenzyme A Isomerase (No1) | 1.5288e-07 prot_Q08426 [extracellular] + pmet_RE2999M [mitochondria] -> (3E,5Z,8Z)-Tetradecatrienoyl Coenzyme A [mitochondria] | several | - | EHHADH | -
Dodecenoyl Coenzyme A Isomerase (No2) | 1.0175e-05 prot_P42126 [extracellular] + pmet_RE2999M [mitochondria] -> (3E,5Z,8Z)-Tetradecatrienoyl Coenzyme A [mitochondria] | several | - | ECI1 | -
Dodecenoyl Coenzyme A Isomerase (No3) | 1.0175e-05 prot_O75521 [extracellular] + pmet_RE2999M [mitochondria] -> (3E,5Z,8Z)-Tetradecatrienoyl Coenzyme A [mitochondria] | several | - | ECI2 | -
Dodecenoyl Coenzyme A Isomerase (reversible) (No2) | 1.0175e-05 prot_P42126 [extracellular] + pmet_RE2999M_REV [mitochondria] -> trans-2-cis,cis-5,8-tetradecatrienoyl-CoA [mitochondria] | several | - | ECI1 | -
Dodecenoyl Coenzyme A Isomerase (reversible) (No3) | 1.0175e-05 prot_O75521 [extracellular] + pmet_RE2999M_REV [mitochondria] -> trans-2-cis,cis-5,8-tetradecatrienoyl-CoA [mitochondria] | several | - | ECI2 | -
Dodecenoyl Coenzyme A Isomerase (No2) | 1.0175e-05 prot_P42126 [extracellular] + pmet_RE3003M [mitochondria] -> Trans-3-Cis-8-Tetradecadienoyl Coenzyme A [mitochondria] | several | - | ECI1 | -
Dodecenoyl Coenzyme A Isomerase (No3) | 1.0175e-05 prot_O75521 [extracellular] + pmet_RE3003M [mitochondria] -> Trans-3-Cis-8-Tetradecadienoyl Coenzyme A [mitochondria] | several | - | ECI2 | -
Enoyl Coenzyme A Hydratase (reversible) (No2) | 1.5288e-07 prot_Q08426 [extracellular] + pmet_RE3004M_REV [mitochondria] -> H2O [mitochondria] + Trans-2-Cis-8-Tetradecadienoyl Coenzyme A [mitochondria] | several | - | EHHADH | -
Enoyl Coenzyme A Hydratase (reversible) (No3) | 4.9017e-08 prot_P30084 [extracellular] + pmet_RE3004M_REV [mitochondria] -> H2O [mitochondria] + Trans-2-Cis-8-Tetradecadienoyl Coenzyme A [mitochondria] | several | - | ECHS1 | -
Enoyl Coenzyme A Hydratase (reversible) (No4) | 1.8769e-05 prot_P55084 [extracellular] + pmet_RE3004M_REV [mitochondria] -> H2O [mitochondria] + Trans-2-Cis-8-Tetradecadienoyl Coenzyme A [mitochondria] | several | - | HADHB | -
3-Hydroxyacyl Coenzyme A Dehydrogenase (reversible) (No2) | 5.4466e-07 prot_Q08426 [extracellular] + pmet_RE3005M_REV [mitochondria] -> NAD+ [mitochondria] + (3S)-3-Hydroxy-Cis-8-Tetradecenoyl Coenzyme A [mitochondria] | several | - | EHHADH | -
3-Hydroxyacyl Coenzyme A Dehydrogenase (reversible) (No3) | 1.4172e-06 prot_P51659 [extracellular] + pmet_RE3005M_REV [mitochondria] -> NAD+ [mitochondria] + (3S)-3-Hydroxy-Cis-8-Tetradecenoyl Coenzyme A [mitochondria] | several | - | HSD17B4 | -
3-Hydroxyacyl Coenzyme A Dehydrogenase (reversible) (No4) | 5.4466e-07 prot_Q16836 [extracellular] + pmet_RE3005M_REV [mitochondria] -> NAD+ [mitochondria] + (3S)-3-Hydroxy-Cis-8-Tetradecenoyl Coenzyme A [mitochondria] | several | - | HADH | -
Acetyl Coenzyme A C-Acyltransferase (reversible) (No2) | 0.00019841 prot_P55084 [extracellular] + pmet_RE3006M_REV [mitochondria] -> CoA [mitochondria] + 3-Oxo-Cis-8-Tetradecenoyl Coenzyme A [mitochondria] | several | - | HADHB | -
Acetyl Coenzyme A C-Acyltransferase (reversible) (No3) | 0.00019841 prot_P42765 [extracellular] + pmet_RE3006M_REV [mitochondria] -> CoA [mitochondria] + 3-Oxo-Cis-8-Tetradecenoyl Coenzyme A [mitochondria] | several | - | ACAA2 | -
Beta Oxidation of Med/Long Chain Fatty Acid (arm) | 3 CoA + 3 FAD + 3 H2O + 3 NAD+ + octanoyl-CoA -> pmet_FAOXC80 | mitochondria | - | ACADM or ACADS | -
Beta Oxidation of Med/Long Chain Fatty Acid (No1) | 1.4468e-05 prot_P11310 [extracellular] + pmet_FAOXC80 [mitochondria] -> 4 acetyl-CoA [mitochondria] + 3 FADH2 [mitochondria] + 3 H+ [mitochondria] + 3 NADH [mitochondria] | several | - | ACADM | -
Beta Oxidation of Med/Long Chain Fatty Acid (No2) | 0.0027778 prot_P16219 [extracellular] + pmet_FAOXC80 [mitochondria] -> 4 acetyl-CoA [mitochondria] + 3 FADH2 [mitochondria] + 3 H+ [mitochondria] + 3 NADH [mitochondria] | several | - | ACADS | -
Trans-Oct-2-Enoyl Coenzyme A Reductase (arm) | NADP+ + octanoyl-CoA -> pmet_r0633 | mitochondria | - | PECR or MECR | -
Trans-Oct-2-Enoyl Coenzyme A Reductase (No1) | 8.7627e-05 prot_Q9BY49 [extracellular] + pmet_r0633 [mitochondria] -> (2E)-octenoyl-CoA [mitochondria] + H+ [mitochondria] + NADPH [mitochondria] | several | - | PECR | -
Trans-Oct-2-Enoyl Coenzyme A Reductase (reversible) (arm) | (2E)-octenoyl-CoA + H+ + NADPH -> pmet_r0633_REV | mitochondria | - | PECR or MECR | -
Trans-Oct-2-Enoyl Coenzyme A Reductase (reversible) (No1) | 8.7627e-05 prot_Q9BY49 [extracellular] + pmet_r0633_REV [mitochondria] -> NADP+ [mitochondria] + octanoyl-CoA [mitochondria] | several | - | PECR | -
Acyl-CoA Oxidase (arm) | octanoyl-CoA + ubiquinone -> pmet_r1448 | mitochondria | - | ACOX3 or ACOX1 | -
Acyl-CoA Oxidase (No1) | 8.0051e-05 prot_O15254 [extracellular] + pmet_r1448 [mitochondria] -> (2E)-octenoyl-CoA [mitochondria] + ubiquinol [mitochondria] | several | - | ACOX3 | -
Acyl-CoA Oxidase (No2) | 8.0051e-05 prot_Q15067 [extracellular] + pmet_r1448 [mitochondria] -> (2E)-octenoyl-CoA [mitochondria] + ubiquinol [mitochondria] | several | - | ACOX1 | -
Fatty Acid Beta Oxidation (C8->C6), Mitochondrial (No1) | CoA [mitochondria] + FAD [mitochondria] + H2O [mitochondria] + NAD+ [mitochondria] + octanoyl-CoA [mitochondria] + 1.5288e-07 prot_P11310 [extracellular] + 1.5288e-07 prot_P30084 [extracellular] + 1.5288e-07 prot_Q16836 [extracellular] + 1.5288e-07 prot_P42765 [extracellular] -> acetyl-CoA [mitochondria] + FADH2 [mitochondria] + H+ [mitochondria] + hexanoyl-CoA [mitochondria] + NADH [mitochondria] | several | - | ACADM and ECHS1 and HADH and ACAA2 | -
Acyl-CoA Oxidase (arm) | hexanoyl-CoA + ubiquinone -> pmet_r1450 | mitochondria | - | ACOX3 or ACOX1 | -
Acyl-CoA Oxidase (No1) | 0.0031211 prot_O15254 [extracellular] + pmet_r1450 [mitochondria] -> (2E)-hexenoyl-CoA [mitochondria] + ubiquinol [mitochondria] | several | - | ACOX3 | -
Trans-Hex-2-Enoyl Coenzyme A Reductase (arm) | (2E)-hexenoyl-CoA + H+ + NADPH -> pmet_r0791 | mitochondria | - | PECR or MECR | -
Trans-Hex-2-Enoyl Coenzyme A Reductase (No1) | 8.7627e-05 prot_Q9BY49 [extracellular] + pmet_r0791 [mitochondria] -> hexanoyl-CoA [mitochondria] + NADP+ [mitochondria] | several | - | PECR | -
Fatty Acid Beta Oxidation (C6->C4), Mitochondrial (No1) | CoA [mitochondria] + FAD [mitochondria] + H2O [mitochondria] + hexanoyl-CoA [mitochondria] + NAD+ [mitochondria] + 1.5288e-07 prot_P11310 [extracellular] + 1.5288e-07 prot_P30084 [extracellular] + 1.5288e-07 prot_Q16836 [extracellular] + 1.5288e-07 prot_P42765 [extracellular] -> acetyl-CoA [mitochondria] + butyryl-CoA [mitochondria] + FADH2 [mitochondria] + H+ [mitochondria] + NADH [mitochondria] | several | - | ACADM and ECHS1 and HADH and ACAA2 | -
Fatty Acid Beta Oxidation (C4->C2), Mitochondrial (No1) | butyryl-CoA [mitochondria] + CoA [mitochondria] + FAD [mitochondria] + H2O [mitochondria] + NAD+ [mitochondria] + 1.5288e-07 prot_P16219 [extracellular] + 1.5288e-07 prot_P30084 [extracellular] + 1.5288e-07 prot_Q16836 [extracellular] + 1.5288e-07 prot_P42765 [extracellular] -> 2 acetyl-CoA [mitochondria] + FADH2 [mitochondria] + H+ [mitochondria] + NADH [mitochondria] | several | - | ACADS and ECHS1 and HADH and ACAA2 | -
Trans-Hex-2-Enoyl Coenzyme A Reductase (reversible) (arm) | hexanoyl-CoA + NADP+ -> pmet_r0791_REV | mitochondria | - | PECR or MECR | -
Trans-Hex-2-Enoyl Coenzyme A Reductase (reversible) (No1) | 8.7627e-05 prot_Q9BY49 [extracellular] + pmet_r0791_REV [mitochondria] -> (2E)-hexenoyl-CoA [mitochondria] + H+ [mitochondria] + NADPH [mitochondria] | several | - | PECR | -
Fatty Acid Beta Oxidation (C6:1->C4:0), Mitochondrial (No1) | (2E)-hexenoyl-CoA [mitochondria] + CoA [mitochondria] + H2O [mitochondria] + NAD+ [mitochondria] + 1.5288e-07 prot_P30084 [extracellular] + 1.5288e-07 prot_Q16836 [extracellular] + 1.5288e-07 prot_P42765 [extracellular] -> acetyl-CoA [mitochondria] + butyryl-CoA [mitochondria] + H+ [mitochondria] + NADH [mitochondria] | several | - | ECHS1 and HADH and ACAA2 | -
Trans-Hex-2-Enoyl Coenzyme A Reductase (reversible) (No2) | 2.4802e-06 prot_Q9BV79 [extracellular] + pmet_r0791_REV [mitochondria] -> (2E)-hexenoyl-CoA [mitochondria] + H+ [mitochondria] + NADPH [mitochondria] | several | - | MECR | -
Trans-Hex-2-Enoyl Coenzyme A Reductase (No2) | 0.0016244 prot_Q9BV79 [extracellular] + pmet_r0791 [mitochondria] -> hexanoyl-CoA [mitochondria] + NADP+ [mitochondria] | several | - | MECR | -
Acyl-CoA Oxidase (No2) | 0.0031211 prot_Q15067 [extracellular] + pmet_r1450 [mitochondria] -> (2E)-hexenoyl-CoA [mitochondria] + ubiquinol [mitochondria] | several | - | ACOX1 | -
Trans-Oct-2-Enoyl Coenzyme A Reductase (reversible) (No2) | 0.0016244 prot_Q9BV79 [extracellular] + pmet_r0633_REV [mitochondria] -> NADP+ [mitochondria] + octanoyl-CoA [mitochondria] | several | - | MECR | -
Trans-Oct-2-Enoyl Coenzyme A Reductase (No2) | 2.9301e-06 prot_Q9BV79 [extracellular] + pmet_r0633 [mitochondria] -> (2E)-octenoyl-CoA [mitochondria] + H+ [mitochondria] + NADPH [mitochondria] | several | - | MECR | -
Beta Oxidation Fatty Acid (No2) | 6.825e-06 prot_P16219 [extracellular] + pmet_FAOXC161802m [mitochondria] -> 4 acetyl-CoA [mitochondria] + 3 FADH2 [mitochondria] + 4 H+ [mitochondria] + 4 NADH [mitochondria] + octanoyl-CoA [mitochondria] | several | - | ACADS | -
Trans-Hexadec-2-Enoyl Coenzyme A Reductase (reversible) (arm) | (2E)-hexadecenoyl-CoA + H+ + NADPH -> pmet_r0309_REV | mitochondria | - | PECR or MECR | -
Trans-Hexadec-2-Enoyl Coenzyme A Reductase (reversible) (No1) | 8.7627e-05 prot_Q9BY49 [extracellular] + pmet_r0309_REV [mitochondria] -> NADP+ [mitochondria] + palmitoyl-CoA [mitochondria] | several | - | PECR | -
Beta Oxidation of Long Chain Fatty Acid (arm) | 7 CoA + 7 FAD + 7 H2O + 7 NAD+ + palmitoyl-CoA -> pmet_FAOXC160 | mitochondria | - | ACADM or ACADS | -
Beta Oxidation of Long Chain Fatty Acid (No1) | 1.4468e-05 prot_P11310 [extracellular] + pmet_FAOXC160 [mitochondria] -> 8 acetyl-CoA [mitochondria] + 7 FADH2 [mitochondria] + 7 H+ [mitochondria] + 7 NADH [mitochondria] | several | - | ACADM | -
Beta Oxidation of Long Chain Fatty Acid (No2) | 6.825e-06 prot_P16219 [extracellular] + pmet_FAOXC160 [mitochondria] -> 8 acetyl-CoA [mitochondria] + 7 FADH2 [mitochondria] + 7 H+ [mitochondria] + 7 NADH [mitochondria] | several | - | ACADS | -
Beta Oxidation of Long Chain Fatty Acid (arm) | 4 CoA + 4 FAD + 4 H2O + 4 NAD+ + palmitoyl-CoA -> pmet_FAOXC16080m | mitochondria | - | ACADM or ACADS | -
Beta Oxidation of Long Chain Fatty Acid (No1) | 1.4468e-05 prot_P11310 [extracellular] + pmet_FAOXC16080m [mitochondria] -> 4 acetyl-CoA [mitochondria] + 4 FADH2 [mitochondria] + 4 H+ [mitochondria] + 4 NADH [mitochondria] + octanoyl-CoA [mitochondria] | several | - | ACADM | -
Beta Oxidation of Long Chain Fatty Acid (No2) | 6.825e-06 prot_P16219 [extracellular] + pmet_FAOXC16080m [mitochondria] -> 4 acetyl-CoA [mitochondria] + 4 FADH2 [mitochondria] + 4 H+ [mitochondria] + 4 NADH [mitochondria] + octanoyl-CoA [mitochondria] | several | - | ACADS | -
Trans-Hexadec-2-Enoyl Coenzyme A Reductase (arm) | NADP+ + palmitoyl-CoA -> pmet_r0309 | mitochondria | - | PECR or MECR | -
Trans-Hexadec-2-Enoyl Coenzyme A Reductase (No1) | 8.7627e-05 prot_Q9BY49 [extracellular] + pmet_r0309 [mitochondria] -> (2E)-hexadecenoyl-CoA [mitochondria] + H+ [mitochondria] + NADPH [mitochondria] | several | - | PECR | -
Trans-Hexadec-2-Enoyl Coenzyme A Reductase (No2) | 2.9301e-06 prot_Q9BV79 [extracellular] + pmet_r0309 [mitochondria] -> (2E)-hexadecenoyl-CoA [mitochondria] + H+ [mitochondria] + NADPH [mitochondria] | several | - | MECR | -
Palmitoyl Coenzyme A:Oxygen 2-Oxidoreductase (arm) | palmitoyl-CoA + ubiquinone -> pmet_r0310 | mitochondria | - | ACADVL or ACOX3 or ACADM or ACOX1 | -
Palmitoyl Coenzyme A:Oxygen 2-Oxidoreductase (No1) | 0.00012801 prot_P49748 [extracellular] + pmet_r0310 [mitochondria] -> (2E)-hexadecenoyl-CoA [mitochondria] + ubiquinol [mitochondria] | several | - | ACADVL | -
Palmitoyl Coenzyme A:Oxygen 2-Oxidoreductase (No2) | 3.5613e-06 prot_O15254 [extracellular] + pmet_r0310 [mitochondria] -> (2E)-hexadecenoyl-CoA [mitochondria] + ubiquinol [mitochondria] | several | - | ACOX3 | -
Palmitoyl Coenzyme A:Oxygen 2-Oxidoreductase (No3) | 1.4468e-05 prot_P11310 [extracellular] + pmet_r0310 [mitochondria] -> (2E)-hexadecenoyl-CoA [mitochondria] + ubiquinol [mitochondria] | several | - | ACADM | -
Palmitoyl Coenzyme A:Oxygen 2-Oxidoreductase (No4) | 3.5613e-06 prot_Q15067 [extracellular] + pmet_r0310 [mitochondria] -> (2E)-hexadecenoyl-CoA [mitochondria] + ubiquinol [mitochondria] | several | - | ACOX1 | -
Fatty Acid Beta Oxidation (C16->C14), Mitochondrial (No1) | CoA [mitochondria] + FAD [mitochondria] + H2O [mitochondria] + NAD+ [mitochondria] + palmitoyl-CoA [mitochondria] + 1.8769e-05 prot_P49748 [extracellular] + 1.8769e-05 prot_P40939 [extracellular] + 1.8769e-05 prot_P55084 [extracellular] -> acetyl-CoA [mitochondria] + FADH2 [mitochondria] + H+ [mitochondria] + myristoyl-CoA [mitochondria] + NADH [mitochondria] | several | - | ACADVL and HADHA and HADHB | -
Beta Oxidation of Long Chain Fatty Acid (arm) | 6 CoA + 6 FAD + 6 H2O + myristoyl-CoA + 6 NAD+ -> pmet_FAOXC140 | mitochondria | - | ACADM or ACADS | -
Beta Oxidation of Long Chain Fatty Acid (No1) | 1.4468e-05 prot_P11310 [extracellular] + pmet_FAOXC140 [mitochondria] -> 7 acetyl-CoA [mitochondria] + 6 FADH2 [mitochondria] + 6 H+ [mitochondria] + 6 NADH [mitochondria] | several | - | ACADM | -
Beta Oxidation of Long Chain Fatty Acid (No2) | 6.825e-06 prot_P16219 [extracellular] + pmet_FAOXC140 [mitochondria] -> 7 acetyl-CoA [mitochondria] + 6 FADH2 [mitochondria] + 6 H+ [mitochondria] + 6 NADH [mitochondria] | several | - | ACADS | -
Trans-Tetradec-2-Enoyl Coenzyme A Reductase (arm) | myristoyl-CoA + NADP+ -> pmet_r0652 | mitochondria | - | PECR or MECR | -
Trans-Tetradec-2-Enoyl Coenzyme A Reductase (No1) | 8.7627e-05 prot_Q9BY49 [extracellular] + pmet_r0652 [mitochondria] -> (2E)-tetradecenoyl-CoA [mitochondria] + H+ [mitochondria] + NADPH [mitochondria] | several | - | PECR | -

Subsystem: Fatty acid oxidation